Path2Models BMID000000142336: Carbon fixation in photosynthetic organisms
Organism: Anaerobaculum mobile (strain ATCC BAA-54 / DSM 13181 / NGA)
16 reactions and 17 genes.
The model assigns no subsystems; reactions are grouped by the KEGG pathway of their KEGG reaction, so a group may be only a fragment of its pathway. Arrows are two-way because the pipeline did not curate directions.

- D-fructofuranose 1,6-bisphosphate(4-) ⇌ D-glyceraldehyde 3-phosphate + glycerone phosphate in the intracellular. D-fructose-1,6-bisphosphate D-glyceraldehyde-3-phosphate-lyase (glycerone-phosphate-forming) (EC 4.1.2.13), encoded by Anamo_2026.
- H(+) + NADH(2-) + 3-phosphonato-D-glyceroyl phosphate(4-) ⇌ D-glyceraldehyde 3-phosphate + NAD(+) + phosphate in the intracellular. D-glyceraldehyde-3-phosphate:NAD+ oxidoreductase (phosphorylating) (EC 1.2.1.12, 1.2.1.13, 1.2.1.59), encoded by Anamo_0865.
- glycerone phosphate ⇌ D-glyceraldehyde 3-phosphate in the intracellular. D-glyceraldehyde-3-phosphate aldose-ketose-isomerase (EC 5.3.1.1), encoded by Anamo_0863.
- sedoheptulose 7-phosphate(2-) + D-glyceraldehyde 3-phosphate ⇌ D-xylulose 5-phosphate(2-) + D-ribose 5-phosphate in the intracellular. Sedoheptulose-7-phosphate:D-glyceraldehyde-3-phosphate glycolaldehyde transferase (EC 2.2.1.1), encoded by Anamo_0408 or Anamo_0557 or Anamo_0558.
- D-xylulose 5-phosphate(2-) ⇌ D-ribulose 5-phosphate(2-) in the intracellular. D-Ribulose-5-phosphate 3-epimerase (EC 5.1.3.1), encoded by Anamo_1783.
- D-xylulose 5-phosphate(2-) + D-erythrose 4-phosphate(2-) ⇌ D-glyceraldehyde 3-phosphate + beta-D-fructofuranose 6-phosphate(2-) in the intracellular. D-Fructose 6-phosphate:D-glyceraldehyde-3-phosphate glycolaldehyde transferase (EC 2.2.1.1), encoded by Anamo_0408 or Anamo_0557 or Anamo_0558.
- H(+) + 3-phosphonato-D-glyceroyl phosphate(4-) + NADPH ⇌ NADP(+) + D-glyceraldehyde 3-phosphate + phosphate in the intracellular. D-glyceraldehyde-3-phosphate:NADP+ oxidoreductase (phosphorylating) (EC 1.2.1.13, 1.2.1.59), encoded by Anamo_0865.
- H2O + D-fructofuranose 1,6-bisphosphate(4-) ⇌ beta-D-fructofuranose 6-phosphate(2-) + phosphate in the intracellular. D-Fructose-1,6-bisphosphate 1-phosphohydrolase (EC 3.1.3.11), encoded by Anamo_0646 or Anamo_2026 or Anamo_0574 or Anamo_1252.
- NAD(+) + (S)-malate ⇌ NADH(2-) + CO(2) + pyruvate in the intracellular. (S)-malate:NAD+ oxidoreductase (decarboxylating) (EC 1.1.1.38, 1.1.1.39, 1.1.1.40, 4.1.1.3), encoded by Anamo_1372 or Anamo_1473.
- CO(2) + ADP + phosphoenolpyruvate ⇌ ATP + oxaloacetate in the intracellular. ATP:oxaloacetate carboxy-lyase (transphosphorylating;phosphoenolpyruvate-forming) (EC 4.1.1.49), encoded by Anamo_1321.
- oxaloacetate + L-glutamate ⇌ 2-oxoglutarate + L-aspartate(1-) in the intracellular. L-Aspartate:2-oxoglutarate aminotransferase (EC 2.6.1.1), encoded by Anamo_1416.
- pyruvate + L-glutamate ⇌ 2-oxoglutarate + L-alanine zwitterion in the intracellular. L-Alanine:2-oxoglutarate aminotransferase (EC 2.6.1.2), encoded by Anamo_0405 or Anamo_1416.
- H(+) + oxaloacetate + phosphate ⇌ CO(2) + H2O + phosphoenolpyruvate in the intracellular. phosphate:oxaloacetate carboxy-lyase (adding phosphate;phosphoenolpyruvate-forming) (EC 4.1.1.31), encoded by Anamo_1321.
- pyruvate + ATP + phosphate ⇌ H(+) + diphosphate(3-) + AMP + phosphoenolpyruvate in the intracellular. ATP:pyruvate,phosphate phosphotransferase (EC 2.7.9.1), encoded by Anamo_0090.
- D-erythrose 4-phosphate(2-) + glycerone phosphate ⇌ sedoheptulose 1,7-bisphosphate(4-) in the intracellular. Sedoheptulose 1,7-bisphosphate D-glyceraldehyde-3-phosphate-lyase (EC 4.1.2.-, 4.1.2.13), encoded by Anamo_2026.
- 3-phosphonato-D-glyceroyl phosphate(4-) + ADP ⇌ 3-phospho-D-glycerate + ATP in the intracellular. ATP:3-phospho-D-glycerate 1-phosphotransferase (EC 2.7.2.3), encoded by Anamo_0864.

Genes: Anamo_2026, Anamo_0865, Anamo_0863, Anamo_0646, Anamo_0574, Anamo_1252, Anamo_0864, Anamo_1321, Anamo_0408, Anamo_0557, Anamo_0558, Anamo_1783, Anamo_1416, Anamo_0090, Anamo_1372, Anamo_1473, Anamo_0405